One subsystem of bin31.mdl (vicru93/Community-scale-metabolic-modelling-in-AD), a genome-scale metabolic model of an organism or community that the file does not name: 3 reactions and 6 genes.
The model file names no subsystems; reactions are grouped by the subsystem or pathway that their identifiers have in BiGG, VMH, KEGG or MetaCyc, so a group may be only a fragment of its pathway.

1. succinate dehyrdogenase
   FADH2 + Ubiquinone-8 => FAD + H+ + Ubiquinol-8  (cytosol)
   Genes: bin31_SPAdes_re-assembly_contigs.fa_assembly.RAST.CDS.304_mRNA and bin31_SPAdes_re-assembly_contigs.fa_assembly.RAST.CDS.305_mRNA and bin31_SPAdes_re-assembly_contigs.fa_assembly.RAST.CDS.305 and bin31_SPAdes_re-assembly_contigs.fa_assembly.RAST.CDS.304
   MetaNetX MNXR104630

2. NADH dehydrogenase (menaquinone-8 & 0 protons), EC 1.6.5.3
   NADH + H+ + Menaquinone 8 => NAD + Menaquinol 8  (cytosol)
   Genes: bin31_SPAdes_re-assembly_contigs.fa_assembly.RAST.CDS.1960 and bin31_SPAdes_re-assembly_contigs.fa_assembly.RAST.CDS.1960_mRNA
   MetaNetX MNXR101863

3. quinone reductase, EC 1.6.5.2, 1.6.5.3
   NADH + H+ + 2-Demethylmenaquinone 8 => NAD + 2-Demethylmenaquinol 8  (cytosol)
   Genes: bin31_SPAdes_re-assembly_contigs.fa_assembly.RAST.CDS.1960 and bin31_SPAdes_re-assembly_contigs.fa_assembly.RAST.CDS.1960_mRNA
   MetaNetX MNXR101876

Genes: bin31_SPAdes_re-assembly_contigs.fa_assembly.RAST.CDS.304_mRNA, bin31_SPAdes_re-assembly_contigs.fa_assembly.RAST.CDS.305_mRNA, bin31_SPAdes_re-assembly_contigs.fa_assembly.RAST.CDS.305, bin31_SPAdes_re-assembly_contigs.fa_assembly.RAST.CDS.304, bin31_SPAdes_re-assembly_contigs.fa_assembly.RAST.CDS.1960, bin31_SPAdes_re-assembly_contigs.fa_assembly.RAST.CDS.1960_mRNA

Subsystem: Oxidative Phosphorylation